One subsystem of Fischerella-sp-NIES-3754 (paromita98/RECONSTRUCTION-OF-GENOME-SCALE-METABOLIC-MODEL), a genome-scale metabolic model of an organism or community that the file does not name: 27 reactions and 2 genes.

1. L-Glutamate:NAD+ oxidoreductase (deaminating), EC 1.4.1.2
   H2O + NAD + L-Glutamate <=> H+ + NH3 + NADH + 2-Oxoglutarate  (cytosol)

2. (S)-3-Hydroxybutanoyl-CoA:NAD+ oxidoreductase, EC 1.1.1.35
   NAD + (S)-3-Hydroxybutyryl-CoA <=> H+ + NADH + Acetoacetyl-CoA  (cytosol)

3. Acetyl-CoA:acetyl-CoA C-acetyltransferase, EC 2.3.1.16, 2.3.1.9
   2 Acetyl-CoA <=> CoA + Acetoacetyl-CoA  (cytosol)
   Genes: NZ_AP017305_1_1967934_1966762

4. Acetoacetyl-CoA:acetate CoA-transferase, EC 2.8.3.1, 2.8.3.8
   Acetate + Acetoacetyl-CoA <=> Acetyl-CoA + Acetoacetate  (cytosol)
   Genes: NZ_AP017305_1_3022753_3021707

5. butanoyl-CoA:acetyl-CoA C-butanoyltransferase, EC 2.3.1.9, 2.3.1.16
   Acetyl-CoA + Butyryl-CoA <=> CoA + 3-Oxohexanoyl-CoA  (cytosol)

6. (S)-Hydroxyhexanoyl-CoA:NAD+ oxidoreductase, EC 1.1.1.35
   NAD + (S)-Hydroxyhexanoyl-CoA <=> H+ + NADH + 3-Oxohexanoyl-CoA  (cytosol)

7. Butanoyl-CoA:acetate CoA-transferase, EC 2.8.3.1, 2.8.3.8
   Acetate + Butyryl-CoA <=> Acetyl-CoA + Butyrate  (cytosol)
   Genes: NZ_AP017305_1_3022753_3021707

8. 3-hydroxy-5-oxohexanoyl-CoA:acetate CoA-transferase, EC 2.8.3.1, 2.8.3.8
   H+ + Acetyl-CoA + 3-Hydroxy-5-oxohexanoate <=> Acetate + 3-Hydroxy-5-oxohexanoyl-CoA  (cytosol)
   Genes: NZ_AP017305_1_3022753_3021707

9. Acyl-CoA:acetate CoA-transferase, EC 2.8.3.1, 2.8.3.8
   Acetate + Acyl-CoA => H+ + Acetyl-CoA + Alkanate  (cytosol)
   Genes: NZ_AP017305_1_3022753_3021707

10. Acetyl-CoA:hexanoate-CoA transferase, EC 2.8.3.1, 2.8.3.8
   Acetyl-CoA + Hexanoate <=> Acetate + Hexanoyl-CoA  (cytosol)
   Genes: NZ_AP017305_1_3022753_3021707

11. (S)-3-Hydroxyhexadecanoyl-CoA:NAD+ oxidoreductase, EC 1.1.1.35
   NAD + (S)-3-Hydroxyhexadecanoyl-CoA <=> H+ + NADH + 3-Oxopalmitoyl-CoA  (cytosol)

12. (S)-3-Hydroxydodecanoyl-CoA:NAD+ oxidoreductase, EC 1.1.1.35
   NAD + (S)-3-Hydroxydodecanoyl-CoA <=> H+ + NADH + 3-Oxododecanoyl-CoA  (cytosol)

13. (S)-Hydroxydecanoyl-CoA:NAD+ oxidoreductase, EC 1.1.1.35
   NAD + (S)-Hydroxydecanoyl-CoA <=> H+ + NADH + 3-Oxodecanoyl-CoA  (cytosol)

14. (S)-Hydroxyoctanoyl-CoA:NAD+ oxidoreductase, EC 1.1.1.35
   NAD + (S)-Hydroxyoctanoyl-CoA <=> H+ + NADH + 3-Oxooctanoyl-CoA  (cytosol)

15. 3alpha,7alpha,24-trihydroxy-5beta-cholestanoyl-CoA:NAD+ oxidoreductase, EC 1.1.1.35
   NAD + 3alpha,7alpha,24-Trihydroxy-5beta-cholestanoyl-CoA <=> H+ + NADH + 3alpha,7alpha-Dihydroxy-5beta-24-oxocholestanoyl-CoA  (cytosol)

16. 3alpha,7alpha,12alpha,24-tetrahydroxy-5beta-cholestanoyl-CoA:NAD+ oxidoreductase, EC 1.1.1.35
   NAD + 3alpha,7alpha,12alpha,24-Tetrahydroxy-5beta-cholestanoyl-CoA <=> H+ + NADH + 3alpha,7alpha,12alpha-Trihydroxy-5beta-24-oxocholestanoyl-CoA  (cytosol)

17. 3alpha,7alpha,12alpha,24-tetrahydroxy-5beta-cholestanoyl-CoA:NAD+ oxidoreductase, EC 1.1.1.35
   NAD + (24R,25R)-3alpha,7alpha,12alpha,24-Tetrahydroxy-5beta-cholestan-26- oyl-CoA <=> H+ + NADH + 3alpha,7alpha,12alpha-Trihydroxy-5beta-24-oxocholestanoyl-CoA  (cytosol)

18. (3S)-3-Hydroxyacyl-CoA:NAD+ oxidoreductase, EC 1.1.1.35
   NAD + (Hydroxymethylphenyl)succinyl-CoA <=> H+ + NADH + Benzoylsuccinyl-CoA  (cytosol)

19. (S)-3-hydroxyacyl-CoA:NAD+ oxidoreductase, EC 1.1.1.35
   H+ + NADH + 3-Oxoadipyl-CoA => NAD + (3S)-3-Hydroxyadipyl-CoA  (cytosol)

20. (3S)-3-Hydroxyacyl-CoA:NAD+ oxidoreductase, EC 1.1.1.35
   NAD + (S)-3-Hydroxyacyl-CoA <=> H+ + NADH + 3-Oxoacyl-CoA  (cytosol)

21. (S)-3-Hydroxytetradecanoyl-CoA:NAD+ oxidoreductase, EC 1.1.1.35
   H+ + NADH + 3-Oxotetradecanoyl-CoA => NAD + (S)-3-Hydroxytetradecanoyl-CoA  (cytosol)

22. rxn07680, EC 1.1.1.35
   NAD + 3-Hydroxy-OPC8-CoA <=> H+ + NADH + 3-Oxo-OPC8-CoA  (cytosol)

23. rxn07684, EC 1.1.1.35
   NAD + 3-Hydroxy-OPC6-CoA <=> H+ + NADH + 3-Oxo-OPC6-CoA  (cytosol)

24. rxn07688, EC 1.1.1.35
   NAD + 3-Hydroxy-OPC4-CoA <=> H+ + NADH + 3-Oxo-OPC4-CoA  (cytosol)

25. 3-hydroxy-5-methylhex-4-enoyl-CoA:NAD+ oxidoreductase, EC 1.1.1.35
   NAD + 3-Hydroxy-5-methylhex-4-enoyl-CoA <=> H+ + NADH + 5-Methyl-3-oxo-4-hexenoyl-CoA  (cytosol)

26. 3-hydroxyacyl-CoA dehydrogenase (3-oxooctadecanoyl-CoA), EC 1.1.1.35
   NAD + (S)-3-Hydroxyoctadecanoyl-CoA => H+ + NADH + 3-Oxostearoyl-CoA  (cytosol)

27. 3-Hydroxy-2-methylpropanoate:NAD+ oxidoreductase, EC 1.1.1.35
   NAD + (2R)-3-hydroxy-2-methylpropanoate <=> H+ + NADH + (2S)-2-methyl-3-oxopropanoate  (cytosol)

Genes: NZ_AP017305_1_1967934_1966762, NZ_AP017305_1_3022753_3021707

Subsystem: L-glutamate degradation V (via hydroxyglutarate)